Glycolysis/gluconeogenesis in Staphylococcus aureus M0934
Subsystem of AGORA2 Staphylococcus aureus M0934, a genome-scale metabolic model of Staphylococcus aureus M0934, version 2.01. It holds 33 reactions and 33 genes.

1. 6-phospho-beta-glucosidase (6PHBG), EC 3.2.1.86
   H2O + Salicin 6-phosphate → 2-(Hydroxymethyl)phenol + D-Glucose 6-phosphate  (cytosol)
   Genes: U3O_RS10635

2. alpha-D-Glucose 6-phosphate ketol-isomerase (G6PI), EC 5.3.1.9
   D-Glucose 6-phosphate ⇌ beta-D-glucose 6-phosphate  (cytosol)
   Genes: U3O_RS13535

3. beta-D-Glucose 6-phosphate ketol-isomerase (G6PI3), EC 5.3.1.9
   beta-D-glucose 6-phosphate ⇌ D-Fructose 6-phosphate  (cytosol)
   Genes: U3O_RS13535

4. Phosphofructokinase (PFK), EC 2.7.1.11
   ATP + D-Fructose 6-phosphate → ADP + D-Fructose 1,6-bisphosphate + H+  (cytosol)
   Genes: 1158701.3.38_22.peg

5. Fructose-Bisphosphate Aldolase (FBA), EC 4.1.2.13
   D-Fructose 1,6-bisphosphate ⇌ Dihydroxyacetone phosphate + Glyceraldehyde 3-phosphate  (cytosol)
   Genes: 1158701.3.448_5.peg or 1158701.3.923_4.peg

6. Triose-Phosphate Isomerase (TPI), EC 5.3.1.1
   Dihydroxyacetone phosphate ⇌ Glyceraldehyde 3-phosphate  (cytosol)
   Genes: 1158701.3.1756_45.peg

7. Glyceraldehyde-3-Phosphate Dehydrogenase (GAPD), EC 1.2.1.12, 1.2.1.59
   Glyceraldehyde 3-phosphate + NAD+ + phosphate ⇌ 3-Phospho-D-glyceroyl phosphate + H+ + NADH  (cytosol)

8. Acylphosphatase (ACYP), EC 3.6.1.7
   3-Phospho-D-glyceroyl phosphate + H2O → 3-Phospho-D-glycerate + H+ + phosphate  (cytosol)
   Genes: U3O_RS16255

9. Phosphoglycerate Kinase (PGK), EC 2.7.2.3
   3-Phospho-D-glycerate + ATP ⇌ 3-Phospho-D-glyceroyl phosphate + ADP  (cytosol)
   Genes: 1158701.3.1755_30.peg

10. D-Glyceraldehyde-3-phosphate:NADP+ oxidoreductase(phosphorylating) (GAPD_NADP), EC 1.2.1.13, 1.2.1.59
   Glyceraldehyde 3-phosphate + NADP+ + phosphate ⇌ 3-Phospho-D-glyceroyl phosphate + H+ + NADPH  (cytosol)
   Genes: 1158701.3.256_12.peg or 1158701.3.27_15.peg

11. Phosphoglycerate Mutase (PGM), EC 5.4.2.1, 5.4.2.11, 5.4.2.12
   D-Glycerate 2-phosphate ⇌ 3-Phospho-D-glycerate  (cytosol)
   Genes: 1158701.3.1757_34.peg or 1158701.3.736_33.peg

12. Fructose-Bisphosphatase (FBP), EC 3.1.3.11
   D-Fructose 1,6-bisphosphate + H2O → D-Fructose 6-phosphate + phosphate  (cytosol)
   Genes: 1158701.3.832_9.peg

13. Glucose-6-Phosphate Isomerase (PGI), EC 5.3.1.9
   D-Glucose 6-phosphate ⇌ D-Fructose 6-phosphate  (cytosol)
   Genes: 1158701.3.1848_27.peg

14. Phosphoglucomutase (PGMT), EC 5.4.2.2, 5.4.2.5, 5.4.2.8
   D-Glucose 1-phosphate ⇌ D-Glucose 6-phosphate  (cytosol)

15. Salicin 6 phosphate glucohydrolase (6PHBG2), EC 3.2.1.86
   H2O + Salicin 6-phosphate → 2-(Hydroxymethyl)phenol + beta-D-glucose 6-phosphate  (cytosol)
   Genes: U3O_RS10635

16. Arbutin 6-phosphate glucohydrolase (AB6PGH), EC 3.2.1.86
   Arbutin 6-phosphate + H2O → D-Glucose 6-phosphate + Hydroquinone  (cytosol)
   Genes: U3O_RS10635

17. Arbutin 6-phosphate glucohydrolase (AB6PGH2), EC 3.2.1.86
   Arbutin 6-phosphate + H2O → beta-D-glucose 6-phosphate + Hydroquinone  (cytosol)
   Genes: U3O_RS10635

18. alcohol dehydrogenase (ethanol) (ALCD2x), EC 1.1.1.1, 1.1.1.71
   Ethanol + NAD+ ⇌ Acetaldehyde + H+ + NADH  (cytosol)
   Genes: U3O_RS10055 or U3O_RS12250

19. Aldehyde Dehydrogenase (Acetaldehyde, NAD) (ALDD2x), EC 1.2.1.3, 1.2.1.5
   Acetaldehyde + H2O + NAD+ → Acetate + 2 H+ + NADH  (cytosol)
   Genes: U3O_RS06495 or U3O_RS05570

20. Acetyl Coenzyme A Synthetase (ACS), EC 6.2.1.1
   Acetate + ATP + CoA → Acetyl-CoA + AMP + Diphosphate  (cytosol)
   Genes: U3O_RS04470

21. pyruvate dehydrogenase (dihydrolipoamide) reversible (PDHbr), EC 2.3.1.12
   S-Acetyldihydrolipoamide + CoA ⇌ Acetyl-CoA + dihydrolipoamide  (cytosol)
   Genes: U3O_RS14180

22. pyruvate dehydrogenase (dihydrolipoamide dehydrogenase) (PDHc), EC 1.8.1.4
   dihydrolipoamide + NAD+ → H+ + lipoamide + NADH  (cytosol)
   Genes: U3O_RS17085 or U3O_RS14185 or U3O_RS12195

23. Thiamin diphosphate carboxylase (THMPPC)
   Acetaldehyde + Thiamine diphosphate ⇌ Hydroxy ethyl Thiamin diphosphate  (cytosol)
   Genes: U3O_RS10250

24. aldehyde dehydrogenase D glyceraldehyde NAD (ALDD8x)
   D-Glyceraldehyde + H2O + NAD+ → D-glycerate + 2 H+ + NADH  (cytosol)
   Genes: U3O_RS06495 or U3O_RS05570

25. 6-phospho-beta-glucosidase (BGLA1), EC 3.2.1.86
   6-Phospho-beta-D-glucosyl-(1,4)-D-glucose + H2O → D-Glucose 6-phosphate + D-glucose  (cytosol)
   Genes: U3O_RS10635

26. aldose 1-epimerase (glucose), reversible (GALM1r), EC 5.1.3.3
   beta D-glucose ⇌ D-glucose  (cytosol)
   Genes: U3O_RS07555

27. Hexokinase (D-Glucose:ATP) (HEX1), EC 2.7.1.1, 2.7.1.2
   ATP + D-glucose → ADP + D-Glucose 6-phosphate + H+  (cytosol)
   Genes: U3O_RS17225

28. Enolase (ENO), EC 4.2.1.11
   D-Glycerate 2-phosphate ⇌ H2O + Phosphoenolpyruvate  (cytosol)
   Genes: 1158701.3.1758_3.peg

29. Pyruvate Kinase (PYK), EC 2.7.1.40
   ADP + H+ + Phosphoenolpyruvate → ATP + Pyruvate  (cytosol)
   Genes: 1158701.3.37_36.peg

30. L-Lactate Dehydrogenase (LDH_L), EC 1.1.1.27
   L-lactate + NAD+ ⇌ H+ + NADH + Pyruvate  (cytosol)
   Genes: U3O_RS08845 or U3O_RS10510

31. fructose-1-phosphate kinase (FRUK), EC 2.7.1.56
   ATP + D-Fructose 1-phosphate → ADP + D-Fructose 1,6-bisphosphate + H+  (cytosol)
   Genes: U3O_RS06865 and U3O_RS12705

32. ATPD-glucose 6-phosphotransferase (HEXb), EC 2.7.1.1
   ATP + beta D-glucose → ADP + beta-D-glucose 6-phosphate + H+  (cytosol)
   Genes: U3O_RS17225

33. Phosphofructokinase (PFK_2), EC 2.7.1.11
   ATP + D-Tagatose 6-phosphate → ADP + H+ + D-Tagatose 1,6-biphosphate  (cytosol)
   Genes: (U3O_RS06865 and U3O_RS12705) or U3O_RS04300

Genes: U3O_RS10635, U3O_RS04470, U3O_RS16255, U3O_RS10055, U3O_RS12250, U3O_RS06495, U3O_RS05570, 1158701.3.1758_3.peg, 1158701.3.448_5.peg, 1158701.3.923_4.peg, 1158701.3.832_9.peg, U3O_RS06865, U3O_RS12705, U3O_RS13535, U3O_RS07555, 1158701.3.256_12.peg, 1158701.3.27_15.peg, U3O_RS17225, U3O_RS08845, U3O_RS10510, U3O_RS14180, U3O_RS17085, U3O_RS14185, U3O_RS12195, 1158701.3.38_22.peg, U3O_RS04300, 1158701.3.1848_27.peg, 1158701.3.1755_30.peg, 1158701.3.1757_34.peg, 1158701.3.736_33.peg, 1158701.3.37_36.peg, U3O_RS10250, 1158701.3.1756_45.peg